Reactions with no subsystem in Lactobacillus algidus DSM 15638
Subsystem of EMBL GEMs Lactobacillus algidus DSM 15638, a genome-scale metabolic model of Lactobacillus algidus DSM 15638. It holds 8 reactions and 6 genes.

1. Glutathione peroxidase (GTHPe_1)
   Oxidized glutathione + 2 H2O <-> 2 Reduced glutathione + Hydrogen peroxide  (extracellular space)
   Genes: AC19D9_RS05960

2. Hydroxymethylglutaryl CoA synthase (ir) (HMGCOASi), EC 2.3.3.10
   Acetoacetyl-CoA + Acetyl-CoA + H2O -> CoA + H+ + Hydroxymethylglutaryl CoA  (cytosol)
   Genes: AC19D9_RS07135

3. Hydroxymethylglutaryl CoA reductase (ir) (HMGCOARi), EC 1.1.1.34
   2 H+ + 2 NADPH + Hydroxymethylglutaryl CoA -> CoA + 2 NADP+ + R Mevalonate  (cytosol)
   Genes: AC19D9_RS04155

4. IMP cyclohydrolase (ICH), EC 3.5.4.10
   5-Formamido-1-(5-phospho-D-ribosyl)imidazole-4-carboxamide -> H2O + IMP  (cytosol)
   Genes: purH

5. Nicotinate phosphoribosyltransferase (NCTPPRT)
   Nicotinate D-ribonucleotide + Diphosphate <-> H+ + Nicotinate + 5-Phospho-alpha-D-ribose 1-diphosphate  (cytosol)
   Genes: AC19D9_RS02000

6. Phosphoglycerate mutase (PGM_1), EC 5.4.2.12
   3-Phospho-D-glycerate <-> D-Glycerate 2-phosphate  (cytosol)
   Genes: AC19D9_RS02410

7. SCYSSL (SCYSSL_1)
   2 Reduced glutathione + S-Sulfo-L-cysteine <-> L-Cysteine + Oxidized glutathione + H+ + Sulfite  (cytosol)

8. Biomass reaction (Growth)
   0.000215957 10-Formyltetrahydrofolate + 0.497466 L-Alanine + 0.000215957 S-Adenosyl-L-methionine + 0.286451 L-Arginine + 0.233442 L-Asparagine + 0.233442 L-Aspartate + 52.4155 ATP + 0.00504062 Calcium + 0.00504062 Chloride + 0.000557809 CoA + 9.68419e-05 Co2+ + 0.129292 CTP + 0.000686609 Cu2+ + 0.0886878 L-Cysteine + 0.0253397 DATP + 0.0261638 DCTP + 0.0261638 DGTP + 0.0253397 DTTP + 0.000215957 FAD + 0.00650293 Fe2+ + 0.00756142 Fe3+ + 0.254849 L-Glutamine + 0.254849 L-Glutamate + 0.59329 Glycine + 0.208303 GTP + 47.0666 H2O + 0.0917461 L-Histidine + 0.281354 L-Isoleucine + 0.189029 Potassium + 0.436303 L-Leucine + 0.332324 L-Lysine + 0.148832 L-Methionine + 0.00840103 Magnesium + 0.000215957 5,10-Methylenetetrahydrofolate + 0.000669178 Mn2+ + 9.68419e-05 Menaquinol 8 + 0.00177318 NAD+ + 0.000432883 NADP+ + 0.179414 L-Phenylalanine + 0.214074 L-Proline + 0.000215957 Pyridoxal 5'-phosphate + 0.000215957 Riboflavin + 0.208977 L-Serine + 0.004201 Sulfate + 0.000215957 5,6,7,8-Tetrahydrofolate + 0.000215957 Thiamine diphosphate + 0.245675 L-Threonine + 0.0550478 L-Tryptophan + 0.133541 L-Tyrosine + 0.0968419 Undecaprenyl-diphospho-N-acetylmuramoyl-(N-acetylglucosamine)-L-ala-D-glu-meso-2,6-diaminopimeloyl-D-ala-D-ala + 0.139553 UTP + 0.409798 L-Valine + 0.000330231 Zinc -> 52.2462 ADP + 52.2462 H+ + 52.242 Phosphate + 0.749462 Diphosphate  (cytosol)

Genes: AC19D9_RS05960, AC19D9_RS04155, AC19D9_RS07135, purH, AC19D9_RS02000, AC19D9_RS02410